KB1 (AGStecher/OMM12-Resource): glucosinolate biosynthesis from tetrahomomethionine
Organism: Enterococcus faecalis
7 reactions and 2 genes.

- H2O + L-Cysteine → H+ + Pyruvate + NH3 + H2S in the cytosol. L-Cysteine hydrogen-sulfide-lyase (deaminating; pyruvate-forming) (EC 4.4.1.1, 4.2.1.15), encoded by QQR12972_1 or QQR13350_1.
- H2O + L-Cystine ⇌ Pyruvate + NH3 + Thiocysteine in the cytosol. L-Cystine L-Cysteine-lyase (deaminating) (EC 4.4.1.1, 4.2.1.15), encoded by QQR12972_1 or QQR13350_1.
- H2O + Cystathionine → Pyruvate + NH3 + Homocysteine in the cytosol. Cystathionine L-homocysteine-lyase (deaminating) (EC 4.4.1.13, 4.4.1.6, 4.4.1.8), encoded by QQR12972_1 or QQR13350_1.
- H2O + Selenocystathionine → Pyruvate + NH3 + Selenohomocysteine in the cytosol. Selenocystathionine L-homocysteine-lyase (deaminating) (EC 4.4.1.13, 4.4.1.6, 4.4.1.8), encoded by QQR12972_1 or QQR13350_1.
- H2O + H+ + S-Alkyl-L-cysteine → Pyruvate + NH3 + Alkyl thiol in the cytosol. S-Alkyl-L-cysteine alkylthiol-lyase (deaminating) (EC 4.4.1.13, 4.4.1.6, 4.4.1.8), encoded by QQR12972_1 or QQR13350_1.
- H2O + H+ + S-Aryl-L-cysteine → Pyruvate + NH3 + RSH in the cytosol. RS-CH2-CH(NH3+)COO- thiol-lyase (deaminating) (EC 4.4.1.13, 4.4.1.6, 4.4.1.8), encoded by QQR12972_1 or QQR13350_1.
- H2O + (2R)-2-azaniumyl-4-{[(2R)-2-azaniumyl-2-carboxylatoethyl]sulfanyl}butanoate → Pyruvate + NH3 + Homocysteine in the cytosol. L-cystathionine L-homocysteine-lyase (deaminating; pyruvate-forming) (EC 4.4.1.13, 4.4.1.6, 4.4.1.8), encoded by QQR12972_1 or QQR13350_1.

Genes: QQR12972_1, QQR13350_1